Lysine biosynthesis in Streptococcus infantarius (strain CJ18)
Subsystem of Path2Models BMID000000140752, a genome-scale metabolic model of Streptococcus infantarius (strain CJ18). It holds 14 reactions and 12 genes.
The model assigns no subsystems; reactions are grouped by the KEGG pathway of their KEGG reaction, so a group may be only a fragment of its pathway. Arrows are two-way because the pipeline did not curate directions.

1. ATP:L-aspartate 4-phosphotransferase (MNXR861_i), EC 2.7.2.4
   ATP + L-aspartate(1-) ⇌ 4-phosphonato-L-aspartic acid(2-) + ADP  (intracellular)
   Genes: Sinf_0311

2. L-Aspartate-4-semialdehyde:NADP+ oxidoreductase (phosphorylating) (MNXR832_i), EC 1.2.1.11
   H(+) + 4-phosphonato-L-aspartic acid(2-) + NADPH ⇌ L-aspartate 4-semialdehyde + NADP(+) + phosphate  (intracellular)
   Genes: Sinf_0957

3. L-Homoserine:NAD+ oxidoreductase (MNXR3044_i), EC 1.1.1.3
   H(+) + NADH(2-) + L-aspartate 4-semialdehyde ⇌ L-homoserine zwitterion + NAD(+)  (intracellular)
   Genes: Sinf_1071

4. L-homoserine:NADP+ oxidoreductase (MNXR3045_i), EC 1.1.1.3
   H(+) + L-aspartate 4-semialdehyde + NADPH ⇌ L-homoserine zwitterion + NADP(+)  (intracellular)
   Genes: Sinf_1071

5. 2,3,4,5-Tetrahydrodipicolinate:NADP+ oxidoreductase (MNXR1556_i), EC 1.3.1.26
   H(+) + NADPH + (S)-2,3-dihydrodipicolinate ⇌ (S)-2,3,4,5-tetrahydrodipicolinate(2-) + NADP(+)  (intracellular)
   Genes: Sinf_1128

6. 2,3,4,5-Tetrahydrodipicolinate:NAD+ oxidoreductase (MNXR15595_i), EC 1.3.1.26
   H(+) + NADH(2-) + (S)-2,3-dihydrodipicolinate ⇌ (S)-2,3,4,5-tetrahydrodipicolinate(2-) + NAD(+)  (intracellular)
   Genes: Sinf_1128

7. Succinyl-CoA:2,3,4,5-tetrahydropyridine-2,6-dicarboxylate N-succinyltransferase (MNXR5036_i), EC 2.3.1.117
   H2O + (S)-2,3,4,5-tetrahydrodipicolinate(2-) + succinyl-CoA(5-) ⇌ CoA + L-2-succinylamino-6-oxoheptanedioate(3-)  (intracellular)
   Genes: Sinf_1839

8. L-aspartate-4-semialdehyde hydro-lyase [adding pyruvate and cyclizing; (2S,4S)-4-hydroxy-2,3,4,5-tetrahydrodipicolinate-forming] (MNXR61396_i), EC 4.3.3.-, 4.3.3.7
   pyruvate + L-aspartate 4-semialdehyde ⇌ H(+) + H2O + (4S)-4-hydroxy-2,3,4,5-tetrahydro-(2S)-dipicolinate  (intracellular)
   Genes: Sinf_0956

9. UDP-N-acetylmuramoyl-L-alanyl-D-glutamyl-meso-2,6-diaminoheptanedioate:D-alanyl-D-alanine ligase(ADP-forming) (MNXR5251_i), EC 6.3.2.10, 6.3.2.15
   H(+) + UDP-N-acetylmuramoyl-L-alanyl-D-glutamyl-6-carboxy-L-lysyl-D-alanyl-D-alanine + ADP + phosphate ⇌ UDP-N-acetylmuramoyl-L-alanyl-D-gamma-glutamyl-meso-2,6-diaminoheptanedioate(4-) + ATP + D-alanyl-D-alanine  (intracellular)
   Genes: Sinf_0534

10. UDP-N-acetylmuramoyl-L-alanyl-D-glutamate:(L)-meso-2,6-diaminoheptanedioate gamma-ligase (ADP-forming) (MNXR5186_i), EC 6.3.2.13
   H(+) + UDP-N-acetylmuramoyl-L-alanyl-D-gamma-glutamyl-meso-2,6-diaminoheptanedioate(4-) + ADP + phosphate ⇌ ATP + meso-2,6-diaminopimelic acid dizwitterion + UDP-N-acetylmuramoyl-L-alanyl-D-glutamate(4-)  (intracellular)
   Genes: Sinf_1264

11. meso-2,6-diaminoheptanedioate carboxy-lyase (L-lysine-forming) (MNXR1430_i), EC 4.1.1.20
   H(+) + meso-2,6-diaminopimelic acid dizwitterion ⇌ CO(2) + L-lysinium(1+)  (intracellular)
   Genes: Sinf_1540

12. R04467 (MNXR36038_i), EC 2.6.1.-
   (S)-2-acetamido-6-oxopimelate(2-) + L-glutamate ⇌ N-acetyl-LL-2,6-diaminopimelate(1-) + 2-oxoglutarate  (intracellular)
   Genes: Sinf_0022

13. N6-Acetyl-LL-2,6-diaminoheptanedioate amidohydrolase (MNXR6536_i), EC 3.5.1.47
   acetate + (2S,6S)-2,6-diaminopimelic acid dizwitterion ⇌ N-acetyl-LL-2,6-diaminopimelate(1-) + H2O  (intracellular)
   Genes: Sinf_1838

14. 2-Hydroxybutane-1,2,4-tricarboxylate hydro-lyase (MNXR3441_i), EC 4.2.1.114, 4.2.1.36, 4.2.1.79
   H2O + but-1-ene-1,2,4-tricarboxylate ⇌ (2R)-homocitrate  (intracellular)
   Genes: Sinf_0580

Genes: Sinf_0311, Sinf_0957, Sinf_1071, Sinf_0534, Sinf_0956, Sinf_1128, Sinf_1839, Sinf_0022, Sinf_1838, Sinf_1540, Sinf_1264, Sinf_0580